AGORA2 Klebsiella pneumoniae UHKPC01: CoA synthesis
Organism: Klebsiella pneumoniae UHKPC01
13 reactions and 12 genes.
Reactions are grouped by the subsystem they have in other AGORA2 strains.

- ATP + pantetheine ⇌ ADP + H+ + Pantetheine 4-phosphate in the cytoplasm. ATP:Pantothenate 4-Phosphotransferase (EC 2.7.1.33), encoded by 1284811.3.5430_7.peg.
- ATP + H+ + Pantetheine 4-phosphate → Dephospho-CoA + Diphosphate in the cytoplasm. Phosphopantetheine Adenylyltransferase (Ec 2.7.7.3), encoded by 1284811.3.5364_15.peg.
- ATP + Dephospho-CoA → ADP + CoA + H+ in the cytoplasm. Dephospho Coenzyme A Kinase (EC 2.7.1.24), encoded by 1284811.3.2577_12.peg.
- 2-Dehydropantoate ⇌ 3-methyl-2-oxobutanoate + formaldehyde in the cytoplasm. 2 dehydropantoate formaldehyde lyase 3 methyl 2 oxobutanoate forming, encoded by HK56_RS26085.
- 3-methyl-2-oxobutanoate + H2O + 5,10-Methylenetetrahydrofolate → 2-Dehydropantoate + 5,6,7,8-Tetrahydrofolate in the cytoplasm. 3-methyl-2-oxobutanoate hydroxymethyltransferase (EC 2.1.2.11), encoded by 1284811.3.1354.peg.
- 2-Dehydropantoate + H+ + NADPH → NADP+ + (R)-Pantoate in the cytoplasm. 2-dehydropantoate 2-reductase (EC 1.1.1.169), encoded by 1284811.3.355.peg or 1284811.3.4963.peg.
- beta-alanine + ATP + (R)-Pantoate → AMP + H+ + (R)-Pantothenate + Diphosphate in the cytoplasm. pantothenate synthase (EC 6.3.2.1), encoded by 1284811.3.1355.peg.
- ATP + (R)-Pantothenate → D-4-Phosphopantothenate + ADP + H+ in the cytoplasm. Pantothenate Kinase (EC 2.7.1.33), encoded by 1284811.3.5430_7.peg.
- D-4-Phosphopantothenate + ATP + L-cysteine → N-((R)-4-Phosphopantothenoyl)-L-cysteine + AMP + H+ + Diphosphate in the cytoplasm. Phosphopantothenate-Cysteine Ligase (EC 6.3.2.-, 6.3.2.5), encoded by HK56_RS00360.
- N-((R)-4-Phosphopantothenoyl)-L-cysteine + H+ → CO2 + Pantetheine 4-phosphate in the cytoplasm. Phosphopantothenoylcysteine Decarboxylase (EC 4.1.1.36), encoded by 1284811.3.5369.peg.
- D-4-Phosphopantothenate + CTP + L-cysteine → N-((R)-4-Phosphopantothenoyl)-L-cysteine + CMP + H+ + Diphosphate in the cytoplasm. (R)-4-Phosphopantothenate:L-Cysteine Ligase Ec:6.3.2.5, encoded by 1284811.3.5369.peg.
- apoprotein + CoA → acyl carrier protein + H+ + adenosine 3,5-bismonophosphate(4-) in the cytoplasm. acyl-carrier protein synthase (EC 2.7.8.7), encoded by HK56_RS07715.
- acyl carrier protein + H2O → apoprotein + H+ + Pantetheine 4-phosphate in the cytoplasm. [acyl-carrier-protein] phosphodiesterase (EC 3.1.4.14), encoded by HK56_RS25320.